Pantothenate and CoA biosynthesis in Citrobacter freundii CFNIH1
Subsystem of KBase model GCF_000648515.1, a genome-scale metabolic model of Citrobacter freundii CFNIH1. It holds 12 reactions and 10 genes.
The model file names no subsystems; reactions are grouped by the subsystem or pathway that their identifiers have in BiGG, VMH, KEGG or MetaCyc, so a group may be only a fragment of its pathway.

1. ATP:pantothenate 4'-phosphotransferase (rxn12510_c0), EC 2.7.1.33
   ATP + PAN ⇌ ADP + H+ + 4-phosphopantothenate  (cytosol)
   Genes: CFNIH1_RS07375

2. (R)-4'-Phosphopantothenate:L-cysteine ligase (rxn09177_c0), EC 6.3.2.5
   CTP + L-Cysteine + 4-phosphopantothenate → PPi + CMP + 2 H+ + (R)-4'-Phosphopantothenoyl-L-cysteine  (cytosol)
   Genes: CFNIH1_RS05710

3. N-[(R)-4'-Phosphopantothenoyl]-L-cysteine carboxy-lyase (rxn02341_c0), EC 4.1.1.36
   H+ + (R)-4'-Phosphopantothenoyl-L-cysteine → CO2 + Phosphopantetheine  (cytosol)
   Genes: CFNIH1_RS05710

4. ATP:pantetheine-4'-phosphate adenylyltransferase (rxn02175_c0), EC 2.7.7.3
   ATP + Phosphopantetheine ⇌ PPi + Dephospho-CoA  (cytosol)
   Genes: CFNIH1_RS05685

5. ATP:dephospho-CoA 3'-phosphotransferase (rxn00100_c0), EC 2.7.1.24
   ATP + Dephospho-CoA → ADP + CoA + H+  (cytosol)
   Genes: CFNIH1_RS10055

6. (R)-4'-Phosphopantothenate:L-cysteine ligase (rxn12512_c0), EC 6.3.2.5, 6.3.2.51
   ATP + L-Cysteine + 4-phosphopantothenate → PPi + AMP + 2 H+ + (R)-4'-Phosphopantothenoyl-L-cysteine  (cytosol)
   Genes: CFNIH1_RS05710

7. (R)-Pantoate:NADP+ 2-oxidoreductase (rxn01790_c0), EC 1.1.1.169
   NADP + Pantoate ⇌ NADPH + H+ + 2-Dehydropantoate  (cytosol)
   Genes: CFNIH1_RS03925 or CFNIH1_RS12070

8. 5,10-Methylenetetrahydrofolate:3-methyl-2-oxobutanoate hydroxymethyltransferase (rxn00912_c0), EC 2.1.2.11
   H2O + 3-Methyl-2-oxobutanoate + 5-10-Methylenetetrahydrofolate ⇌ Tetrahydrofolate + 2-Dehydropantoate  (cytosol)
   Genes: CFNIH1_RS10235

9. 2,3-Dihydroxy-3-methylbutanoate:NADP+ oxidoreductase (isomerizing) (rxn02186_c0), EC 1.1.1.86
   NADPH + H+ + ALCTT ⇌ NADP + 2,3-Dihydroxy-isovalerate  (cytosol)
   Genes: CFNIH1_RS03925

10. 2,3-Dihydroxy-3-methylbutanoate hydro-lyase (rxn00898_c0), EC 4.2.1.9
   2,3-Dihydroxy-isovalerate → H2O + 3-Methyl-2-oxobutanoate  (cytosol)
   Genes: CFNIH1_RS03945

11. [Acyl-carrier-protein] 4'-pantetheine-phosphohydrolase (rxn06022_c0), EC 3.1.4.14
   H2O + ACP → 2 H+ + Phosphopantetheine + apo-ACP  (cytosol)
   Genes: CFNIH1_RS11940

12. CoA:apo-[acyl-carrier-protein] pantetheinephosphotransferase (rxn06023_c0), EC 2.7.8.-, 2.7.8.7
   CoA + apo-ACP ⇌ Adenosine 3-5-bisphosphate + ACP  (cytosol)
   Genes: CFNIH1_RS23840

Genes: CFNIH1_RS05710, CFNIH1_RS03945, CFNIH1_RS10055, CFNIH1_RS05685, CFNIH1_RS11940, CFNIH1_RS23840, CFNIH1_RS07375, CFNIH1_RS03925, CFNIH1_RS12070, CFNIH1_RS10235